# Biosynthesis of secondary metabolites - Citrobacter youngae (part 3 of 3)
KEGG pathway cyo01110
Organism: Citrobacter youngae (Prokaryotes > Bacteria > Enterobacteria > Citrobacter)
Genes are placed on KEGG's reference pathway by orthology. The organism may not use every step.

Further reactions
  L-Glutamate 5-semialdehyde <=> L-Glutamyl 5-phosphate. L-Glutamate 5-semialdehyde + Orthophosphate + NADP+ <=> L-Glutamyl 5-phosphate + NADPH + H+ (R03313, EC 1.2.1.41). Catalysed by glutamate-5-semialdehyde dehydrogenase: proA (CD187_19265).
  N-Acetyl-L-glutamate 5-semialdehyde <=> N-Acetyl-L-glutamate 5-phosphate. N-Acetyl-L-glutamate 5-semialdehyde + Orthophosphate + NADP+ <=> N-Acetyl-L-glutamate 5-phosphate + NADPH + H+ (R03443, EC 1.2.1.38). Catalysed by N-acetyl-gamma-glutamyl-phosphate reductase: CD187_22895.
  L-Ornithine <=> Putrescine. L-Ornithine <=> Putrescine + CO2 (R00670, EC 4.1.1.17). Catalysed by ornithine decarboxylase: CD187_03980.
  sn-Glycerol 3-phosphate <=> Glycerone phosphate. sn-Glycerol 3-phosphate + NAD+ <=> Glycerone phosphate + NADH + H+ (R00842, EC 1.1.1.94). Catalysed by glycerol-3-phosphate dehydrogenase (NAD(P)+): CD187_00655.
  sn-Glycerol 3-phosphate <=> Glycerone phosphate. sn-Glycerol 3-phosphate + NADP+ <=> Glycerone phosphate + NADPH + H+ (R00844, EC 1.1.1.94). Catalysed by glycerol-3-phosphate dehydrogenase (NAD(P)+): CD187_00655.
  sn-Glycerol 3-phosphate <=> Glycerone phosphate. sn-Glycerol 3-phosphate + FAD <=> Glycerone phosphate + FADH2 (R00848, EC 1.1.5.3). Catalysed by glycerol-3-phosphate dehydrogenase: CD187_01465, CD187_07910; glycerol-3-phosphate dehydrogenase subunit B: CD187_07905; glycerol-3-phosphate dehydrogenase subunit C: glpC (CD187_07900).
  sn-Glycerol 3-phosphate <=> 1-Acyl-sn-glycerol 3-phosphate. sn-Glycerol 3-phosphate + Acyl-CoA <=> 1-Acyl-sn-glycerol 3-phosphate + CoA (R00851, EC 2.3.1.15). Catalysed by glycerol-3-phosphate O-acyltransferase: CD187_22365.
  sn-Glycerol 3-phosphate <=> 1-Acyl-sn-glycerol 3-phosphate. Acyl phosphate + sn-Glycerol 3-phosphate <=> 1-Acyl-sn-glycerol 3-phosphate + Orthophosphate (R12241, EC 2.3.1.275). Catalysed by acyl phosphate:glycerol-3-phosphate acyltransferase: CD187_03585.
  D-Ribulose 5-phosphate <=> D-Xylulose 5-phosphate (R01529, EC 5.1.3.1). Catalysed by ribulose-phosphate 3-epimerase: CD187_01665.
  2-Polyprenyl-6-methoxyphenol <=> 2-Polyprenyl-6-methoxy-1,4-benzoquinone. 2-Polyprenyl-6-methoxyphenol + Oxygen <=> 2-Polyprenyl-6-methoxy-1,4-benzoquinone + H2O (R08773, EC 1.14.13.-). Catalysed by 2-octaprenyl-6-methoxyphenol hydroxylase: CD187_04260.
  2-Polyprenyl-6-methoxy-1,4-benzoquinone <=> 2-Polyprenyl-3-methyl-6-methoxy-1,4-benzoquinone. 2-Polyprenyl-6-methoxy-1,4-benzoquinone + S-Adenosyl-L-methionine <=> 2-Polyprenyl-3-methyl-6-methoxy-1,4-benzoquinone + S-Adenosyl-L-homocysteine (R08774). Catalysed by demethylmenaquinone methyltransferase / 2-methoxy-6-polyprenyl-1,4-benzoquinol methylase: CD187_23585.
  2-Polyprenyl-3-methyl-6-methoxy-1,4-benzoquinone <=> 2-Polyprenyl-3-methyl-5-hydroxy-6-methoxy-1,4-benzoquinone. 2-Polyprenyl-3-methyl-6-methoxy-1,4-benzoquinone + Reduced acceptor + Oxygen <=> 2-Polyprenyl-3-methyl-5-hydroxy-6-methoxy-1,4-benzoquinone + Acceptor + H2O (R08775, EC 1.14.13.-). Catalysed by 3-demethoxyubiquinol 3-hydroxylase: ubiF.
  D-Fructose 6-phosphate <=> D-Fructose 1,6-bisphosphate. ATP + D-Fructose 6-phosphate <=> ADP + D-Fructose 1,6-bisphosphate (R00756, EC 2.7.1.11). Catalysed by 6-phosphofructokinase 1: pfkA (CD187_23120); 6-phosphofructokinase 2: CD187_13510.
  D-Fructose 1,6-bisphosphate <=> Glycerone phosphate + D-Glyceraldehyde 3-phosphate (R01068, EC 4.1.2.13). Catalysed by fructose-bisphosphate aldolase, class II: CD187_00410, CD187_00415, CD187_04165, CD187_22140; fructose-bisphosphate aldolase, class I: CD187_08615.
  D-Glyceraldehyde 3-phosphate <=> Glycerone phosphate (R01015, EC 5.3.1.1). Catalysed by triosephosphate isomerase (TIM): CD187_23095.
  D-Glyceraldehyde 3-phosphate <=> 3-Phospho-D-glyceroyl phosphate. D-Glyceraldehyde 3-phosphate + Orthophosphate + NAD+ <=> 3-Phospho-D-glyceroyl phosphate + NADH + H+ (R01061, EC 1.2.1.12). Catalysed by glyceraldehyde 3-phosphate dehydrogenase (phosphorylating): gap (CD187_11335), gap (CD187_13815).
  D-Glyceraldehyde 3-phosphate + D-Fructose 6-phosphate <=> D-Erythrose 4-phosphate + D-Xylulose 5-phosphate. D-Fructose 6-phosphate + D-Glyceraldehyde 3-phosphate <=> D-Erythrose 4-phosphate + D-Xylulose 5-phosphate (R01067, EC 2.2.1.1). Catalysed by transketolase: tkt (CD187_04150), tkt (CD187_07000), CD187_17365, CD187_17370.
  D-Glyceraldehyde 3-phosphate + Sedoheptulose 7-phosphate <=> D-Xylulose 5-phosphate + D-Ribose 5-phosphate. Sedoheptulose 7-phosphate + D-Glyceraldehyde 3-phosphate <=> D-Ribose 5-phosphate + D-Xylulose 5-phosphate (R01641, EC 2.2.1.1). Catalysed by transketolase: tkt, CD187_17365, CD187_17370.
  D-Ribose 5-phosphate <=> 5-Phospho-alpha-D-ribose 1-diphosphate. ATP + D-Ribose 5-phosphate <=> AMP + 5-Phospho-alpha-D-ribose 1-diphosphate (R01049, EC 2.7.6.1). Catalysed by ribose-phosphate pyrophosphokinase: CD187_01825, CD187_10555.
  D-Ribose 5-phosphate <=> D-Ribulose 5-phosphate (R01056, EC 5.3.1.6). Catalysed by ribose 5-phosphate isomerase A: CD187_04220.
  D-Glyceraldehyde 3-phosphate + Sedoheptulose 7-phosphate <=> D-Erythrose 4-phosphate + D-Fructose 6-phosphate. Sedoheptulose 7-phosphate + D-Glyceraldehyde 3-phosphate <=> D-Erythrose 4-phosphate + D-Fructose 6-phosphate (R08575, EC 2.2.1.2). Catalysed by transaldolase: tal (CD187_20500).
  D-Fructose 6-phosphate <=> D-Fructose 1,6-bisphosphate. D-Fructose 1,6-bisphosphate + H2O <=> D-Fructose 6-phosphate + Orthophosphate (R00762, EC 3.1.3.11). Catalysed by fructose-1,6-bisphosphatase II: glpX (CD187_23070); fructose-1,6-bisphosphatase I: CD187_21360.
  2-Oxoadipate <=> Glutaryl-CoA. 2-Oxoadipate + CoA + NAD+ <=> Glutaryl-CoA + CO2 + NADH + H+ (R01933, EC 1.2.1.-). Catalysed by dihydrolipoyl dehydrogenase: lpdA; 2-oxoglutarate dehydrogenase E2 component (dihydrolipoamide succinyltransferase): CD187_16665.
  Indole <=> L-Tryptophan. L-Serine + Indole <=> L-Tryptophan + H2O (R00674, EC 4.2.1.20). Catalysed by tryptophan synthase alpha chain: CD187_10855, CD187_19025; tryptophan synthase beta chain: trpB.
  Shikimate <=> 3-Dehydroshikimate. Shikimate + NAD+ <=> 3-Dehydroshikimate + NADH + H+ (R06847, EC 1.1.1.282). Catalysed by quinate/shikimate dehydrogenase: CD187_13335.
  L-Arginine <=> Agmatine. L-Arginine <=> Agmatine + CO2 (R00566, EC 4.1.1.19). Catalysed by arginine decarboxylase: CD187_21925; arginine decarboxylase: CD187_04130.
  Agmatine <=> Putrescine. Agmatine + H2O <=> Putrescine + Urea (R01157, EC 3.5.3.11). Catalysed by agmatinase: speB (CD187_04140).
  Agmatine <=> N-Carbamoylputrescine. Agmatine + H2O <=> N-Carbamoylputrescine + Ammonia (R01416, EC 3.5.3.12). Catalysed by agmatine deiminase: CD187_18770.
  Prephenate <=> 3-(4-Hydroxyphenyl)pyruvate. Prephenate + NAD+ <=> 3-(4-Hydroxyphenyl)pyruvate + CO2 + NADH + H+ (R01728, EC 1.3.1.12). Catalysed by chorismate mutase / prephenate dehydrogenase: tyrA.
  Isocitrate <=> Oxalosuccinate. Isocitrate + NADP+ <=> Oxalosuccinate + NADPH + H+ (R01899, EC 1.1.1.42). Catalysed by isocitrate dehydrogenase: CD187_14015.
  Oxalosuccinate <=> 2-Oxoglutarate. Oxalosuccinate <=> 2-Oxoglutarate + CO2 (R00268, EC 1.1.1.42). Catalysed by isocitrate dehydrogenase: CD187_14015.
  (S)-Malate <=> Oxaloacetate. (S)-Malate + Quinone <=> Oxaloacetate + Hydroquinone (R00361, EC 1.1.5.4). Catalysed by malate dehydrogenase (quinone): mqo (CD187_08015).
  (S)-Malate <=> Fumarate. (S)-Malate <=> Fumarate + H2O (R01082, EC 4.2.1.2). Catalysed by fumarate hydratase D: CD187_13190; fumarate hydratase, class I: CD187_12610, CD187_16590, CD187_21895; fumarate hydratase, class II: fumC (CD187_12605).
  D-Glucose 1-phosphate <=> alpha-D-Glucose 6-phosphate (R00959, EC 5.4.2.2). Catalysed by phosphoglucomutase: CD187_16805.
  alpha-D-Glucose 6-phosphate <=> beta-D-Glucose 6-phosphate (R02739, EC 5.1.3.15, 5.3.1.9). Catalysed by glucose-6-phosphate 1-epimerase: CD187_13820; glucose-6-phosphate isomerase: CD187_22445.
  beta-D-Glucose 6-phosphate <=> D-Glucono-1,5-lactone 6-phosphate. beta-D-Glucose 6-phosphate + NADP+ <=> D-Glucono-1,5-lactone 6-phosphate + NADPH + H+ (R02736, EC 1.1.1.363, 1.1.1.49). Catalysed by glucose-6-phosphate 1-dehydrogenase: zwf (CD187_09935).
  D-Glucono-1,5-lactone 6-phosphate <=> 6-Phospho-D-gluconate. D-Glucono-1,5-lactone 6-phosphate + H2O <=> 6-Phospho-D-gluconate (R02035, EC 3.1.1.31). Catalysed by 6-phosphogluconolactonase: CD187_16370.
  6-Phospho-D-gluconate <=> D-Ribulose 5-phosphate. 6-Phospho-D-gluconate + NADP+ <=> D-Ribulose 5-phosphate + CO2 + NADPH + H+ (R01528, EC 1.1.1.44). Catalysed by 6-phosphogluconate dehydrogenase: CD187_09005.
  6-Phospho-D-gluconate <=> D-Ribulose 5-phosphate. 6-Phospho-D-gluconate + NAD+ <=> D-Ribulose 5-phosphate + CO2 + NADH + H+ (R10221, EC 1.1.1.343). Catalysed by 6-phosphogluconate dehydrogenase: CD187_09005.
  beta-D-Glucose 6-phosphate <=> D-Glucono-1,5-lactone 6-phosphate. beta-D-Glucose 6-phosphate + NAD+ <=> D-Glucono-1,5-lactone 6-phosphate + NADH + H+ (R10907, EC 1.1.1.363). Catalysed by glucose-6-phosphate 1-dehydrogenase: zwf.
  alpha-D-Glucose 6-phosphate <=> beta-D-Fructose 6-phosphate (R02740, EC 5.3.1.9). Catalysed by glucose-6-phosphate isomerase: CD187_22445.
  alpha-D-Glucose 6-phosphate <=> D-Fructose 6-phosphate (R13199, EC 5.3.1.9). Catalysed by glucose-6-phosphate isomerase: CD187_22445.
  D-Glucose 1-phosphate <=> D-Glucose 6-phosphate (R08639, EC 5.4.2.2). Catalysed by phosphoglucomutase: CD187_16805.
  D-Glucose 6-phosphate <=> D-Glucose. ATP + D-Glucose <=> ADP + D-Glucose 6-phosphate (R00299, EC 2.7.1.2). Catalysed by glucokinase: CD187_07340.
  D-Gluconic acid <=> 6-Phospho-D-gluconate. ATP + D-Gluconic acid <=> ADP + 6-Phospho-D-gluconate (R01737, EC 2.7.1.12). Catalysed by gluconokinase: CD187_01405.
  D-Glucose 6-phosphate <=> D-Fructose 6-phosphate (R00771, EC 5.3.1.9). Catalysed by glucose-6-phosphate isomerase: CD187_22445.
  1D-myo-Inositol 3-phosphate <=> myo-Inositol. 1D-myo-Inositol 3-phosphate + H2O <=> myo-Inositol + Orthophosphate (R01187, EC 3.1.3.25). Catalysed by myo-inositol-1(or 4)-monophosphatase: CD187_06685.
  myo-Inositol <=> 2,4,6/3,5-Pentahydroxycyclohexanone. myo-Inositol + NAD+ <=> 2,4,6/3,5-Pentahydroxycyclohexanone + NADH + H+ (R01183, EC 1.1.1.18). Catalysed by myo-inositol 2-dehydrogenase / D-chiro-inositol 1-dehydrogenase: iolG (CD187_05910).
  Starch <=> D-Glucose 1-phosphate. Starch + Orthophosphate <=> Amylose + D-Glucose 1-phosphate (R02111, EC 2.4.1.1). Catalysed by glycogen phosphorylase: CD187_01460, CD187_01490, CD187_15780; 4-alpha-glucanotransferase: CD187_01495.
  Starch <=> Maltose + Dextrin. Starch <=> Dextrin + Maltose (R02112, EC 3.2.1.1). Catalysed by alpha-amylase: CD187_00820, CD187_09510.
  Maltodextrin <=> Maltose. Maltodextrin + H2O <=> Maltose (R11262, EC 3.2.1.1). Catalysed by alpha-amylase: CD187_00820, CD187_09510.
  alpha,alpha-Trehalose <=> D-Glucose. alpha,alpha-Trehalose + H2O <=> 2 D-Glucose (R00010, EC 3.2.1.28). Catalysed by alpha,alpha-trehalase: treF (CD187_01100), treA (CD187_10345).
  L-Homoserine <=> O-Succinyl-L-homoserine. Succinyl-CoA + L-Homoserine <=> CoA + O-Succinyl-L-homoserine (R01777, EC 2.3.1.46). Catalysed by homoserine O-succinyltransferase/O-acetyltransferase: CD187_22590.
  O-Succinyl-L-homoserine <=> Succinate + L-Cystathionine. O-Succinyl-L-homoserine + L-Cysteine <=> L-Cystathionine + Succinate (R03260, EC 2.5.1.48). Catalysed by cystathionine gamma-synthase: CD187_22975.
  Succinate <=> Succinyl-CoA. ATP + Succinate + CoA <=> ADP + Orthophosphate + Succinyl-CoA (R00405, EC 6.2.1.5). Catalysed by succinyl-CoA synthetase alpha subunit: CD187_16655; succinyl-CoA synthetase beta subunit: CD187_16660.
  Succinate <=> Fumarate. Quinone + Succinate <=> Hydroquinone + Fumarate (R02164, EC 1.3.5.1). Catalysed by succinate dehydrogenase flavoprotein subunit: CD187_16680; succinate dehydrogenase iron-sulfur subunit: sdhB (CD187_16675); succinate dehydrogenase cytochrome b subunit: sdhC (CD187_16690); succinate dehydrogenase membrane anchor subunit: sdhD (CD187_16685); succinate dehydrogenase flavoprotein subunit: CD187_21720; succinate dehydrogenase iron-sulfur subunit: CD187_21725; succinate dehydrogenase subunit C: CD187_21730; succinate dehydrogenase subunit D: CD187_21735.
  L-Threonine <=> Glycine. L-Threonine <=> Glycine + Acetaldehyde (R00751, EC 4.1.2.48). Catalysed by threonine aldolase: CD187_08685.
  L-Threonine <=> 2-Oxobutanoate. L-Threonine <=> 2-Oxobutanoate + Ammonia (R00996, EC 4.3.1.19). Catalysed by threonine dehydratase: CD187_02955, ilvA.
  Fe-coproporphyrin III <=> Coproporphyrin III. Fe-coproporphyrin III + 2 H+ <=> Coproporphyrin III + Fe2+ (R11329, EC 4.99.1.9). Catalysed by protoporphyrin/coproporphyrin ferrochelatase: CD187_17870.
  Aminofructose 6-phosphate <=> Iminoerythrose 4-phosphate. Aminofructose 6-phosphate + D-Ribose 5-phosphate <=> Iminoerythrose 4-phosphate + Sedoheptulose 7-phosphate (R06590, EC 2.2.1.1). Catalysed by transketolase: tkt, CD187_17365, CD187_17370.
  AMP <=> ADP. ATP + AMP <=> 2 ADP (R00127, EC 2.7.4.3). Catalysed by adenylate kinase: CD187_17875.
  IMP <=> 1-(5'-Phosphoribosyl)-5-formamido-4-imidazolecarboxamide. IMP + H2O <=> 1-(5'-Phosphoribosyl)-5-formamido-4-imidazolecarboxamide (R01127, EC 3.5.4.10). Catalysed by phosphoribosylaminoimidazolecarboxamide formyltransferase / IMP cyclohydrolase: purH (CD187_22625).
  IMP <=> Xanthosine 5'-phosphate. IMP + NAD+ + H2O <=> Xanthosine 5'-phosphate + NADH + H+ (R01130, EC 1.1.1.205). Catalysed by IMP dehydrogenase: CD187_06825.
  Xanthosine 5'-phosphate <=> Xanthine. Xanthosine 5'-phosphate + Diphosphate <=> Xanthine + 5-Phospho-alpha-D-ribose 1-diphosphate (R02142, EC 2.4.2.22, 2.4.2.8). Catalysed by hypoxanthine phosphoribosyltransferase: CD187_14385, CD187_19870; xanthine phosphoribosyltransferase: CD187_19290.
  Xanthosine 5'-phosphate <=> Xanthosine. Xanthosine 5'-phosphate + H2O <=> Xanthosine + Orthophosphate (R02719, EC 3.1.3.5). Catalysed by 5'-nucleotidase: CD187_16900; 5'/3'-nucleotidase: CD187_05105; 5'-nucleotidase / UDP-sugar diphosphatase: ushA (CD187_17845).
  Xanthosine <=> Xanthine. Xanthosine + Orthophosphate <=> Xanthine + alpha-D-Ribose 1-phosphate (R02297, EC 2.4.2.1). Catalysed by purine-nucleoside phosphorylase: CD187_07245; purine-nucleoside phosphorylase: deoD (CD187_14930), deoD (CD187_20630); purine/pyrimidine-nucleoside phosphorylase: CD187_18405.
  L-Asparagine <=> L-Aspartate. ATP + L-Aspartate + Ammonia <=> AMP + Diphosphate + L-Asparagine (R00483, EC 6.3.1.1). Catalysed by aspartate--ammonia ligase: CD187_24025.
  L-Asparagine <=> L-Aspartate. L-Asparagine + H2O <=> L-Aspartate + Ammonia (R00485, EC 3.5.1.1). Catalysed by L-asparaginase: CD187_04020, CD187_13745; L-asparaginase / beta-aspartyl-peptidase: CD187_07425, CD187_15815.
  Sulfate <=> Adenylyl sulfate. ATP + Sulfate <=> Diphosphate + Adenylyl sulfate (R00529, EC 2.7.7.4). Catalysed by sulfate adenylyltransferase subunit 1: CD187_05070; sulfate adenylyltransferase subunit 2: CD187_05065.
  L-Asparagine <=> L-Aspartate. ATP + L-Aspartate + L-Glutamine + H2O <=> AMP + Diphosphate + L-Asparagine + L-Glutamate (R00578, EC 6.3.5.4). Catalysed by asparagine synthase (glutamine-hydrolysing): asnB (CD187_16910).
  N-Acetylornithine <=> L-Ornithine. N-Acetylornithine + H2O <=> Acetate + L-Ornithine (R00669, EC 3.5.1.16). Catalysed by acetylornithine deacetylase: CD187_22900.
  Ethanol <=> Acetaldehyde. Ethanol + NADP+ <=> Acetaldehyde + NADPH + H+ (R00746, EC 1.1.1.2). Catalysed by alcohol/geraniol dehydrogenase (NADP+): CD187_21120; alcohol dehydrogenase (NADP+): CD187_11165.
  Ethanol <=> Acetaldehyde. Ethanol + NAD+ <=> Acetaldehyde + NADH + H+ (R00754, EC 1.1.1.1). Catalysed by S-(hydroxymethyl)glutathione dehydrogenase / alcohol dehydrogenase: CD187_11385; alcohol dehydrogenase: CD187_07060; acetaldehyde dehydrogenase / alcohol dehydrogenase: CD187_10745; alcohol dehydrogenase: CD187_00760, fucO (CD187_23225).
  5-Phosphoribosylamine <=> 5-Phospho-alpha-D-ribose 1-diphosphate. 5-Phosphoribosylamine + Diphosphate + L-Glutamate <=> L-Glutamine + 5-Phospho-alpha-D-ribose 1-diphosphate + H2O (R01072, EC 2.4.2.14). Catalysed by amidophosphoribosyltransferase: CD187_07600.
  L-Leucine <=> 4-Methyl-2-oxopentanoate. L-Leucine + 2-Oxoglutarate <=> 4-Methyl-2-oxopentanoate + L-Glutamate (R01090, EC 2.6.1.42). Catalysed by branched-chain amino acid aminotransferase: CD187_23900.
  Butanoyl-CoA <=> Crotonoyl-CoA. Butanoyl-CoA + NAD+ <=> Crotonoyl-CoA + NADH + H+ (R01171, EC 1.3.1.44). Catalysed by enoyl-[acyl-carrier protein] reductase / trans-2-enoyl-CoA reductase (NAD+): CD187_23885.
  Phenyllactate <=> Phenylpyruvate. Phenyllactate + NAD+ <=> Phenylpyruvate + NADH + H+ (R01370, EC 1.1.1.237). Catalysed by hydroxycarboxylate dehydrogenase B: CD187_16155.
  Phenyllactate <=> Phenylpyruvate. Phenyllactate + NADP+ <=> Phenylpyruvate + NADPH + H+ (R01371, EC 1.1.1.237). Catalysed by hydroxycarboxylate dehydrogenase B: CD187_16155.
  alpha-D-Glucose <=> beta-D-Glucose (R01602, EC 5.1.3.3). Catalysed by aldose 1-epimerase: CD187_06620, galM (CD187_16430), CD187_23340.
  beta-D-Glucose <=> beta-D-Glucose 6-phosphate. ATP + beta-D-Glucose <=> ADP + beta-D-Glucose 6-phosphate (R01600, EC 2.7.1.2). Catalysed by glucokinase: CD187_07340.
  Apo-[acyl-carrier protein] <=> Acyl-carrier protein. CoA + Apo-[acyl-carrier protein] <=> Adenosine 3',5'-bisphosphate + Acyl-carrier protein (R01625, EC 2.7.8.7). Catalysed by holo-[acyl-carrier protein] synthase: acpS (CD187_06500); enterobactin synthetase component D / holo-[acyl-carrier protein] synthase: CD187_17325.
  alpha-D-Glucose <=> alpha-D-Glucose 6-phosphate. ATP + alpha-D-Glucose <=> ADP + alpha-D-Glucose 6-phosphate (R01786, EC 2.7.1.2). Catalysed by glucokinase: CD187_07340.
  (S)-3-Hydroxybutanoyl-CoA <=> Acetoacetyl-CoA. (S)-3-Hydroxybutanoyl-CoA + NAD+ <=> Acetoacetyl-CoA + NADH + H+ (R01975, EC 1.1.1.35). Catalysed by 3-hydroxyacyl-CoA dehydrogenase / enoyl-CoA hydratase / 3-hydroxybutyryl-CoA epimerase: fadJ (CD187_07470); 3-hydroxyacyl-CoA dehydrogenase / enoyl-CoA hydratase / 3-hydroxybutyryl-CoA epimerase / enoyl-CoA isomerase: fadB (CD187_23520).
  N-Acetylornithine <=> N-Acetyl-L-glutamate 5-semialdehyde. N-Acetylornithine + 2-Oxoglutarate <=> N-Acetyl-L-glutamate 5-semialdehyde + L-Glutamate (R02283, EC 2.6.1.11). Catalysed by acetylornithine/N-succinyldiaminopimelate aminotransferase: CD187_01775.
  Prunasin <=> Mandelonitrile. Prunasin + H2O <=> Mandelonitrile + D-Glucose (R02558, EC 3.2.1.21). Catalysed by beta-glucosidase: CD187_08475.
  Prunasin <=> Amygdalin. Prunasin + D-Glucose <=> Amygdalin + H2O (R02985, EC 3.2.1.21). Catalysed by beta-glucosidase: CD187_08475.
  (S)-3-Hydroxybutanoyl-CoA <=> Crotonoyl-CoA. (S)-3-Hydroxybutanoyl-CoA <=> Crotonoyl-CoA + H2O (R03026, EC 4.2.1.17). Catalysed by enoyl-CoA hydratase: CD187_14250; 3-hydroxyacyl-CoA dehydrogenase / enoyl-CoA hydratase / 3-hydroxybutyryl-CoA epimerase: fadJ; 3-hydroxyacyl-CoA dehydrogenase / enoyl-CoA hydratase / 3-hydroxybutyryl-CoA epimerase / enoyl-CoA isomerase: fadB.
  (R)-3-(4-Hydroxyphenyl)lactate <=> 3-(4-Hydroxyphenyl)pyruvate. (R)-3-(4-Hydroxyphenyl)lactate + NAD+ <=> 3-(4-Hydroxyphenyl)pyruvate + NADH + H+ (R03337, EC 1.1.1.237). Catalysed by hydroxycarboxylate dehydrogenase B: CD187_16155.
  (R)-3-(4-Hydroxyphenyl)lactate <=> 3-(4-Hydroxyphenyl)pyruvate. (R)-3-(4-Hydroxyphenyl)lactate + NADP+ <=> 3-(4-Hydroxyphenyl)pyruvate + NADPH + H+ (R03339, EC 1.1.1.237). Catalysed by hydroxycarboxylate dehydrogenase B: CD187_16155.
  5-Phosphoribosylamine <=> 5'-Phosphoribosylglycinamide. ATP + 5-Phosphoribosylamine + Glycine <=> ADP + Orthophosphate + 5'-Phosphoribosylglycinamide (R04144, EC 6.3.4.13). Catalysed by phosphoribosylamine---glycine ligase: CD187_22630.
  5'-Phosphoribosylglycinamide <=> 5'-Phosphoribosyl-N-formylglycinamide. 10-Formyltetrahydrofolate + 5'-Phosphoribosylglycinamide <=> Tetrahydrofolate + 5'-Phosphoribosyl-N-formylglycinamide (R04325, EC 2.1.2.2). Catalysed by phosphoribosylglycinamide formyltransferase 1: CD187_06860.
  5'-Phosphoribosyl-N-formylglycinamide <=> 2-(Formamido)-N1-(5'-phosphoribosyl)acetamidine. ATP + 5'-Phosphoribosyl-N-formylglycinamide + L-Glutamine + H2O <=> ADP + Orthophosphate + 2-(Formamido)-N1-(5'-phosphoribosyl)acetamidine + L-Glutamate (R04463, EC 6.3.5.3). Catalysed by phosphoribosylformylglycinamidine synthase: CD187_06540.
  2-(Formamido)-N1-(5'-phosphoribosyl)acetamidine <=> Aminoimidazole ribotide. ATP + 2-(Formamido)-N1-(5'-phosphoribosyl)acetamidine <=> ADP + Orthophosphate + Aminoimidazole ribotide (R04208, EC 6.3.3.1). Catalysed by phosphoribosylformylglycinamidine cyclo-ligase: CD187_06865.
  Aminoimidazole ribotide <=> 5-Carboxyamino-1-(5-phospho-D-ribosyl)imidazole. ATP + Aminoimidazole ribotide + HCO3- <=> ADP + Orthophosphate + 5-Carboxyamino-1-(5-phospho-D-ribosyl)imidazole (R07404, EC 6.3.4.18). Catalysed by 5-(carboxyamino)imidazole ribonucleotide synthase: CD187_17700.
  5-Carboxyamino-1-(5-phospho-D-ribosyl)imidazole <=> 1-(5-Phospho-D-ribosyl)-5-amino-4-imidazolecarboxylate (R07405, EC 5.4.99.18). Catalysed by 5-(carboxyamino)imidazole ribonucleotide mutase: purE (CD187_17695).
  1-(5-Phospho-D-ribosyl)-5-amino-4-imidazolecarboxylate <=> 1-(5'-Phosphoribosyl)-5-amino-4-(N-succinocarboxamide)-imidazole. ATP + 1-(5-Phospho-D-ribosyl)-5-amino-4-imidazolecarboxylate + L-Aspartate <=> ADP + Orthophosphate + 1-(5'-Phosphoribosyl)-5-amino-4-(N-succinocarboxamide)-imidazole (R04591, EC 6.3.2.6). Catalysed by phosphoribosylaminoimidazole-succinocarboxamide synthase: CD187_06940.
  1-(5'-Phosphoribosyl)-5-amino-4-(N-succinocarboxamide)-imidazole <=> 1-(5'-Phosphoribosyl)-5-amino-4-imidazolecarboxamide. 1-(5'-Phosphoribosyl)-5-amino-4-(N-succinocarboxamide)-imidazole <=> Fumarate + 1-(5'-Phosphoribosyl)-5-amino-4-imidazolecarboxamide (R04559, EC 4.3.2.2). Catalysed by adenylosuccinate lyase: CD187_14050.
  1-(5'-Phosphoribosyl)-5-amino-4-imidazolecarboxamide <=> 1-(5'-Phosphoribosyl)-5-formamido-4-imidazolecarboxamide. 10-Formyltetrahydrofolate + 1-(5'-Phosphoribosyl)-5-amino-4-imidazolecarboxamide <=> Tetrahydrofolate + 1-(5'-Phosphoribosyl)-5-formamido-4-imidazolecarboxamide (R04560, EC 2.1.2.3). Catalysed by phosphoribosylaminoimidazolecarboxamide formyltransferase / IMP cyclohydrolase: purH.
  5'-Phosphoribosylglycinamide <=> 5'-Phosphoribosyl-N-formylglycinamide. Formate + ATP + 5'-Phosphoribosylglycinamide <=> ADP + Orthophosphate + 5'-Phosphoribosyl-N-formylglycinamide (R06974, EC 6.3.1.21). Catalysed by phosphoribosylglycinamide formyltransferase 2: CD187_09950.
  (2S,3S)-3-Hydroxy-2-methylbutanoyl-CoA <=> 2-Methylacetoacetyl-CoA. (2S,3S)-3-Hydroxy-2-methylbutanoyl-CoA + NAD+ <=> 2-Methylacetoacetyl-CoA + NADH + H+ (R04203, EC 1.1.1.35). Catalysed by 3-hydroxyacyl-CoA dehydrogenase / enoyl-CoA hydratase / 3-hydroxybutyryl-CoA epimerase: fadJ; 3-hydroxyacyl-CoA dehydrogenase / enoyl-CoA hydratase / 3-hydroxybutyryl-CoA epimerase / enoyl-CoA isomerase: fadB.
  (2S,3S)-3-Hydroxy-2-methylbutanoyl-CoA <=> 2-Methylbut-2-enoyl-CoA. (2S,3S)-3-Hydroxy-2-methylbutanoyl-CoA <=> 2-Methylbut-2-enoyl-CoA + H2O (R04204, EC 4.2.1.17). Catalysed by enoyl-CoA hydratase: CD187_14250; 3-hydroxyacyl-CoA dehydrogenase / enoyl-CoA hydratase / 3-hydroxybutyryl-CoA epimerase: fadJ; 3-hydroxyacyl-CoA dehydrogenase / enoyl-CoA hydratase / 3-hydroxybutyryl-CoA epimerase / enoyl-CoA isomerase: fadB.
  2-Octaprenyl-6-methoxy-1,4-benzoquinone <=> 2-Octaprenyl-3-methyl-6-methoxy-1,4-benzoquinone. 2-Octaprenyl-6-methoxy-1,4-benzoquinone + S-Adenosyl-L-methionine <=> 2-Octaprenyl-3-methyl-6-methoxy-1,4-benzoquinone + S-Adenosyl-L-homocysteine (R04990). Catalysed by demethylmenaquinone methyltransferase / 2-methoxy-6-polyprenyl-1,4-benzoquinol methylase: CD187_23585.
  2-Octaprenyl-3-methyl-5-hydroxy-6-methoxy-1,4-benzoquinone <=> Ubiquinone-8. 2-Octaprenyl-3-methyl-5-hydroxy-6-methoxy-1,4-benzoquinone + S-Adenosyl-L-methionine <=> Ubiquinone-8 + S-Adenosyl-L-homocysteine (R05614, EC 2.1.1.64). Catalysed by 2-polyprenyl-6-hydroxyphenyl methylase / 3-demethylubiquinone-9 3-methyltransferase: CD187_07950.
  UDP-glucose <=> D-Glucose 1-phosphate. UTP + D-Glucose 1-phosphate <=> Diphosphate + UDP-glucose (R00289, EC 2.7.7.9). Catalysed by UTP--glucose-1-phosphate uridylyltransferase: galF (CD187_08945), galU (CD187_10730).
  D-Fructose <=> D-Fructose 6-phosphate. ATP + D-Fructose <=> ADP + D-Fructose 6-phosphate (R00760, EC 2.7.1.4). Catalysed by fructokinase: CD187_10425, CD187_18395, CD187_23535.
  Sucrose <=> D-Fructose. Sucrose + H2O <=> D-Fructose + D-Glucose (R00801, EC 3.2.1.20, 3.2.1.26). Catalysed by alpha-glucosidase: CD187_18330; beta-fructofuranosidase: CD187_10430.
  UDP-glucose <=> alpha,alpha'-Trehalose 6-phosphate. UDP-glucose + alpha-D-Glucose 6-phosphate <=> UDP + alpha,alpha'-Trehalose 6-phosphate (R02737, EC 2.4.1.15). Catalysed by trehalose 6-phosphate synthase: CD187_09720.
  alpha,alpha'-Trehalose 6-phosphate <=> alpha,alpha-Trehalose. alpha,alpha'-Trehalose 6-phosphate + H2O <=> alpha,alpha-Trehalose + Orthophosphate (R02778, EC 3.1.3.12). Catalysed by trehalose 6-phosphate phosphatase: CD187_09715.
  Enzyme N6-(dihydrolipoyl)lysine + NAD+ <=> Enzyme N6-(lipoyl)lysine + NADH + H+ (R07618, EC 1.8.1.4). Catalysed by dihydrolipoyl dehydrogenase: lpdA.
  Sinigrin-6-phosphate + H2O <=> Allyl isothiocyanate + Sulfate + D-Glucose 6-phosphate (R13792, EC 3.2.1.86). Catalysed by 6-phospho-beta-glucosidase: CD187_00215, CD187_04295, CD187_05385, CD187_06870.

Other genes on the map
  CD187_01470: thiosulfate sulfurtransferase [K02439; EC 2.8.1.1]
  CD187_14480: phosphate acyltransferase [K03621; EC 2.3.1.274]
  CD187_06110: acyl-CoA--6-aminopenicillanic acid acyltransferase [K19200]
  CD187_02780: SCP2 domain-containing protein [K24843]

Modules complete in this genome
  Valine/isoleucine biosynthesis, pyruvate => valine / 2-oxobutanoate => isoleucine (M00019)
  Cysteine biosynthesis, serine => cysteine (M00021)
  Shikimate pathway, phosphoenolpyruvate + erythrose-4P => chorismate (M00022)
  Tryptophan biosynthesis, chorismate => tryptophan (M00023)
  Phenylalanine biosynthesis, chorismate => phenylpyruvate => phenylalanine (M00024)
  Riboflavin biosynthesis, plants and bacteria, GTP => riboflavin/FMN/FAD (M00125)
  C10-C20 isoprenoid biosynthesis, bacteria (M00364)
  Histidine biosynthesis, PRPP => histidine (M00026)
  Glyoxylate cycle (M00012)
  Menaquinone biosynthesis, chorismate (+ polyprenyl-PP) => menaquinol (M00116)
  Ubiquinone biosynthesis, prokaryotes, chorismate (+ polyprenyl-PP) => ubiquinol (M00117)
  Pantothenate biosynthesis, valine/L-aspartate => pantothenate (M00119)
  Threonine biosynthesis, aspartate => homoserine => threonine (M00018)
  Heme biosynthesis, plants and bacteria, glutamate => heme (M00121)
  C5 isoprenoid biosynthesis, non-mevalonate pathway (M00096)
  Leucine biosynthesis, 2-oxoisovalerate => 2-oxoisocaproate (M00432)
  Siroheme biosynthesis, glutamyl-tRNA => siroheme (M00846)
  Ubiquinone biosynthesis, O2-independent, prokaryotes, chorismate (+ polyprenyl-PP) => ubiquinol (M00989)
